AGORA2 Streptococcus agalactiae MRI Z1 023: Propanoate metabolism
Organism: Streptococcus agalactiae MRI Z1 023
10 reactions and 18 genes.

- 2-Hydroxybutyrate + NAD+ <=> 2-Oxobutanoate + H+ + NADH in the cytosol. 2-Hydroxybutyrate:NAD+ Oxidoreductase (EC 1.1.1.27), encoded by SAG0141_RS116130 or SAG0141_RS113390 or QOR44_RS04470 or QOR44_RS00905.
- 2-Oxobutanoate + CoA => Formate + Propanoyl-CoA in the cytosol. 2-Oxobutanoate formate lyase (EC 2.3.1.54), encoded by SAG0141_RS115920 or SAG0141_RS120355.
- choloyl-CoA(4-) + Propanoyl-CoA <=> 3alpha,7alpha,12alpha-trihydroxy-24-oxo-5beta-cholestan-26-oyl-CoA(4-) + CoA in the cytosol. Propanoyl-CoA:acetyl-CoA C-acyltransferase, encoded by WP_000136503.1.
- phosphate + Propanoyl-CoA => CoA + Propanoyl phosphate in the cytosol. Phosphate acetyltransferase (EC 2.3.1.8), encoded by WP_032455489.1 or SAG0141_RS115295.
- ADP + Propanoyl phosphate <=> ATP + Propionate in the cytosol. Propionate kinase (EC 2.7.2.1), encoded by QOR44_RS01145 or SAG0141_RS113985.
- (S)-methylmalonyl-CoA(5-) + Pyruvate <=> Oxaloacetate + Propanoyl-CoA in the cytosol. S 2 Methyl 3 oxopropanoyl CoA pyruvate carboxyltransferase, encoded by SAG0141_RS113810 or QOR44_RS05235.
- Malonyl-CoA + Pyruvate <=> Acetyl-CoA + Oxaloacetate in the cytosol. Malonyl CoA pyruvate carboxytransferase, encoded by SAG0141_RS113810 or QOR44_RS05235.
- Acetoacetate + ATP + CoA => Acetoacetyl-CoA + AMP + Diphosphate in the cytosol. Acetoacetyl Coenzyme A:Acetate Coa-Transferase (EC 6.2.1.16), encoded by unknown gene and (WP_017647070.1 or SAG0141_RS111495).
- ATP + H+ + Isobutyrate, 2-Methylpropanoate <=> 2-Methylpropanoyl phosphate + ADP in the cytosol. ATP:branched-chain-fatty-acid 1-phosphotransferase, encoded by WP_000869694.1.
- CoA + 3-oxopropanoate + NADP+ <=> H+ + Malonyl-CoA + NADPH in the cytosol. 3-Oxopropanoate:NADP+ oxidoreductase (decarboxylating, CoA-acetylating), encoded by SAG0141_RS113845 or QOR44_RS05270.

Genes: SAG0141_RS116130, SAG0141_RS113390, QOR44_RS04470, QOR44_RS00905, WP_017647070.1, SAG0141_RS111495, WP_000869694.1, SAG0141_RS113810, QOR44_RS05235, SAG0141_RS113845, QOR44_RS05270, SAG0141_RS115920, SAG0141_RS120355, QOR44_RS01145, SAG0141_RS113985, WP_000136503.1, WP_032455489.1, SAG0141_RS115295